One subsystem of Plasmodium cynomolgi strain B_GCF_000321355.1.faa (wupeng1998/PEAR), a genome-scale metabolic model of Plasmodium cynomolgi strain B: 19 reactions and 9 genes.
The model file names no subsystems; reactions are grouped by the subsystem or pathway that their identifiers have in BiGG, VMH, KEGG or MetaCyc, so a group may be only a fragment of its pathway.

reaction | equation | compartment | EC | gene rule | PMID
Allantoate amidohydrolase | Allantoate + 2 H2O + 2 H+ => CO2 + 2 Ammonium + (-)-Ureidoglycolate | cytosol | 3.5.3.9 | - | -
D-fructose 1-phosphate phosphatase | D-Fructose 1-phosphate + H2O => D-Fructose + Phosphate | cytosol | - | XP_004221492.1 | -
Hexokinase (D-fructose:ATP) | ATP + D-Fructose => ADP + D-Fructose 6-phosphate + H+ | cytosol | 2.7.1.1, 2.7.1.4 | XP_004223265.1 | -
D-fructose 6-phosphate phosphatase | D-Fructose 6-phosphate + H2O => D-Fructose + Phosphate | cytosol | - | XP_004221195.1 or XP_004221492.1 or XP_004224840.1 | -
Mannose-6-phosphate isomerase | D-Mannose 6-phosphate <=> D-Fructose 6-phosphate | cytosol | 5.3.1.8 | XP_004220806.1 | -
Glucosamine-6-phosphate deaminase | D-Glucosamine 6-phosphate + H2O => D-Fructose 6-phosphate + Ammonium | cytosol | 3.5.99.6 | - | -
Glycerol kinase | ATP + Glycerol => ADP + Glycerol 3-phosphate + H+ | cytosol | 2.7.1.30 | XP_004223501.1 | -
Glycine transaminase | L-Glutamate + Glyoxylate => 2-Oxoglutarate + Glycine | cytosol | 2.6.1.4, 2.6.1.44 | - | -
Gluconokinase | ATP + D-Gluconate => 6-Phospho-D-gluconate + ADP + H+ | cytosol | 2.7.1.12 | XP_004223501.1 | -
Phosphomannomutase | D-Mannose 1-phosphate <=> D-Mannose 6-phosphate | cytosol | 5.4.2.8 | XP_004221332.1 | -
Mannose 6-phosphate phosphatase | H2O + D-Mannose 6-phosphate => D-Mannose + Phosphate | cytosol | - | XP_004221492.1 | -
Hexokinase (D-mannose:ATP) | ATP + D-Mannose => ADP + H+ + D-Mannose 6-phosphate | cytosol | 2.7.1.1, 2.7.1.7 | XP_004223265.1 | -
Propanoyl-CoA: succinate CoA-transferase | Propanoyl-CoA + Succinate => Propionate (n-C3:0) + Succinyl-CoA | cytosol | 2.8.3.1 | - | -
Phosphopentomutase | Alpha-D-Ribose 1-phosphate <=> Alpha-D-Ribose 5-phosphate | cytosol | 5.4.2.2, 5.4.2.7 | XP_004222009.1 | -
Phosphopentomutase 2 (deoxyribose) | 2-Deoxy-D-ribose 1-phosphate <=> 2-Deoxy-D-ribose 5-phosphate | cytosol | 5.4.2.7 | - | -
Deoxyribose-phosphate aldolase | 2-Deoxy-D-ribose 5-phosphate => Acetaldehyde + Glyceraldehyde 3-phosphate | cytosol | 4.1.2.4 | XP_004221374.1 | -
Phosphate acetyltransferase | Phosphate + Propanoyl-CoA => CoA + Propanoyl phosphate | cytosol | 2.3.1.222, 2.3.1.8 | - | -
UDPglucose--hexose-1-phosphate uridylyltransferase | Alpha-D-Galactose 1-phosphate + UDPglucose <=> D-Glucose 1-phosphate + UDPgalactose | cytosol | 2.7.7.12 | - | -
Phosphoglucomutase | D-Glucose 1-phosphate <=> D-Glucose 6-phosphate | cytosol | 5.4.2.2, 5.4.2.5, 5.4.2.8 | XP_004222009.1 | -

Genes: XP_004221374.1, XP_004221492.1, XP_004221195.1, XP_004224840.1, XP_004223501.1, XP_004223265.1, XP_004220806.1, XP_004222009.1, XP_004221332.1

Subsystem: Alternate Carbon Metabolism